One subsystem of Path2Models BMID000000140769, a genome-scale metabolic model of Shigella flexneri 2a str. 2457T: 15 reactions and 27 genes.
The model assigns no subsystems; reactions are grouped by the KEGG pathway of their KEGG reaction, so a group may be only a fragment of its pathway. Arrows are two-way because the pipeline did not curate directions.

1. ATP:L-aspartate 4-phosphotransferase, EC 2.7.2.4
   ATP + L-aspartate(1-) <=> 4-phosphonato-L-aspartic acid(2-) + ADP  (intracellular)
   Genes: S0002 or S3550 or S3729 or MetaCyc_METL_MONOMER or MetaCyc_THRA_MONOMER or MetaCyc_LYSC_MONOMER

2. L-Aspartate-4-semialdehyde:NADP+ oxidoreductase (phosphorylating), EC 1.2.1.11
   H(+) + 4-phosphonato-L-aspartic acid(2-) + NADPH <=> L-aspartate 4-semialdehyde + NADP(+) + phosphate  (intracellular)
   Genes: S4307 or MetaCyc_ASD_MONOMER

3. L-Homoserine:NAD+ oxidoreductase, EC 1.1.1.3
   H(+) + NADH(2-) + L-aspartate 4-semialdehyde <=> L-homoserine zwitterion + NAD(+)  (intracellular)
   Genes: S0002 or S3729

4. L-homoserine:NADP+ oxidoreductase, EC 1.1.1.3
   H(+) + L-aspartate 4-semialdehyde + NADPH <=> L-homoserine zwitterion + NADP(+)  (intracellular)
   Genes: S0002 or S3729 or MetaCyc_METL_MONOMER or MetaCyc_THRA_MONOMER

5. 2,3,4,5-Tetrahydrodipicolinate:NADP+ oxidoreductase, EC 1.3.1.26
   H(+) + NADPH + (S)-2,3-dihydrodipicolinate <=> (S)-2,3,4,5-tetrahydrodipicolinate(2-) + NADP(+)  (intracellular)
   Genes: S0030 or MetaCyc_DAPB_MONOMER

6. 2,3,4,5-Tetrahydrodipicolinate:NAD+ oxidoreductase, EC 1.3.1.26
   H(+) + NADH(2-) + (S)-2,3-dihydrodipicolinate <=> (S)-2,3,4,5-tetrahydrodipicolinate(2-) + NAD(+)  (intracellular)
   Genes: S0030

7. Succinyl-CoA:2,3,4,5-tetrahydropyridine-2,6-dicarboxylate N-succinyltransferase, EC 2.3.1.117
   H2O + (S)-2,3,4,5-tetrahydrodipicolinate(2-) + succinyl-CoA(5-) <=> CoA + L-2-succinylamino-6-oxoheptanedioate(3-)  (intracellular)
   Genes: S0159

8. N-Succinyl-L-2,6-diaminoheptanedioate:2-oxoglutarate amino-transferase, EC 2.6.1.17
   L-2-succinylamino-6-oxoheptanedioate(3-) + L-glutamate <=> N-(3-carboxylatopropionyl)-LL-2,6-diaminopimelate(2-) + 2-oxoglutarate  (intracellular)
   Genes: S4385 or MetaCyc_ARGD_MONOMER

9. N-Succinyl-LL-2,6-diaminoheptanedioate amidohydrolase, EC 3.5.1.18
   succinate(2-) + (2S,6S)-2,6-diaminopimelic acid dizwitterion <=> N-(3-carboxylatopropionyl)-LL-2,6-diaminopimelate(2-) + H2O  (intracellular)
   Genes: S2665 or MetaCyc_DAPE_MONOMER

10. L-aspartate-4-semialdehyde hydro-lyase [adding pyruvate and cyclizing; (2S,4S)-4-hydroxy-2,3,4,5-tetrahydrodipicolinate-forming], EC 4.3.3.-, 4.3.3.7
   pyruvate + L-aspartate 4-semialdehyde <=> H(+) + H2O + (4S)-4-hydroxy-2,3,4,5-tetrahydro-(2S)-dipicolinate  (intracellular)
   Genes: S2671 or MetaCyc_DAPA_MONOMER

11. UDP-N-acetylmuramoyl-L-alanyl-D-glutamyl-meso-2,6-diaminoheptanedioate:D-alanyl-D-alanine ligase(ADP-forming), EC 6.3.2.10, 6.3.2.15
   H(+) + UDP-N-acetylmuramoyl-L-alanyl-D-glutamyl-6-carboxy-L-lysyl-D-alanyl-D-alanine + ADP + phosphate <=> UDP-N-acetylmuramoyl-L-alanyl-D-gamma-glutamyl-meso-2,6-diaminoheptanedioate(4-) + ATP + D-alanyl-D-alanine  (intracellular)
   Genes: S0085 or MetaCyc_MURF_MONOMER

12. UDP-N-acetylmuramoyl-L-alanyl-D-glutamate:(L)-meso-2,6-diaminoheptanedioate gamma-ligase (ADP-forming), EC 6.3.2.13
   H(+) + UDP-N-acetylmuramoyl-L-alanyl-D-gamma-glutamyl-meso-2,6-diaminoheptanedioate(4-) + ADP + phosphate <=> ATP + meso-2,6-diaminopimelic acid dizwitterion + UDP-N-acetylmuramoyl-L-alanyl-D-glutamate(4-)  (intracellular)
   Genes: S0084 or MetaCyc_MURE_MONOMER

13. LL-2,6-Diaminoheptanedioate 2-epimerase, EC 5.1.1.7
   (2S,6S)-2,6-diaminopimelic acid dizwitterion <=> meso-2,6-diaminopimelic acid dizwitterion  (intracellular)
   Genes: S3869 or MetaCyc_DAPF_MONOMER

14. meso-2,6-diaminoheptanedioate carboxy-lyase (L-lysine-forming), EC 4.1.1.20
   H(+) + meso-2,6-diaminopimelic acid dizwitterion <=> CO(2) + L-lysinium(1+)  (intracellular)
   Genes: S3046 or MetaCyc_LYSA_MONOMER

15. 2-Hydroxybutane-1,2,4-tricarboxylate hydro-lyase, EC 4.2.1.114, 4.2.1.36, 4.2.1.79
   H2O + but-1-ene-1,2,4-tricarboxylate <=> (2R)-homocitrate  (intracellular)
   Genes: S0939 or S1363

Subsystem: Lysine biosynthesis